pyrimidine deoxyribonucleotides biosynthesis from CTP in an organism or community that the file does not name
Subsystem of VYCS01-draft (chinnyy/Gapseq_sponge_MAGs), a genome-scale metabolic model of an organism or community that the file does not name. It holds 20 reactions and 8 genes.

1. ATP phosphohydrolase (protein-secreting) (rxn00062_c0), EC 7.1.2.2, 3.6.3.14
   H2O + ATP => H+ + ADP + Phosphate  (cytosol)
   Genes: (contig_1_455419_456324 and contig_1_452873_452274 and contig_1_460812_461828) or contig_1_888386_889363 or contig_1_160079_160849
   KEGG R00086; MetaNetX MNXR96131

2. ATP:2'-deoxy-5-hydroxymethylcytidine-5'-diphosphate phosphotransferase (rxn00107_c0), EC 2.7.4.6
   ATP + 2'-Deoxy-5-hydroxymethylcytidine-5'-diphosphate <=> ADP + 2'-Deoxy-5-hydroxymethylcytidine-5'-triphosphate  (cytosol)
   Genes: contig_1_392203_391796
   KEGG R00139; MetaNetX MNXR106405

3. ATP:UDP phosphotransferase (rxn00117_c0), EC 2.7.4.6
   ATP + UDP <=> ADP + UTP  (cytosol)
   Genes: contig_1_392203_391796
   KEGG R00156; MetaNetX MNXR101935

4. ATP:GDP phosphotransferase (rxn00237_c0), EC 2.7.4.6
   ATP + GDP <=> ADP + GTP  (cytosol)
   Genes: contig_1_392203_391796
   KEGG R00330; MetaNetX MNXR96119

5. ATP:nucleoside-diphosphate phosphotransferase (rxn00238_c0), EC 2.7.4.6
   ATP + NDP <=> ADP + NTP  (cytosol)
   Genes: contig_1_392203_391796
   KEGG R00331; MetaNetX MNXR106478

6. ATP:CDP phosphotransferase (rxn00409_c0), EC 2.7.4.6
   ATP + CDP <=> ADP + CTP  (cytosol)
   Genes: contig_1_392203_391796
   KEGG R00570; MetaNetX MNXR101936

7. ATP:IDP phosphotransferase (rxn00515_c0), EC 2.7.4.6
   ATP + IDP <=> ADP + ITP  (cytosol)
   Genes: contig_1_392203_391796
   KEGG R00722; MetaNetX MNXR101941

8. dCMP aminohydrolase (rxn01217_c0), EC 3.5.4.12
   H+ + H2O + dCMP => NH3 + dUMP  (cytosol)
   Genes: contig_1_1067765_1068268
   KEGG R01663; MetaNetX MNXR97185

9. ATP:dTDP phosphotransferase (rxn01512_c0), EC 2.7.4.6
   ATP + dTDP <=> ADP + TTP  (cytosol)
   Genes: contig_1_392203_391796
   KEGG R02093; MetaNetX MNXR101937

10. ATP:dIDP phosphotransferase (rxn02517_c0), EC 2.7.4.6
   ATP + dIDP <=> ADP + dITP  (cytosol)
   Genes: contig_1_392203_391796
   KEGG R03530; MetaNetX MNXR101934

11. dCMP deaminase (CMP) (rxn10054_c0), EC 3.5.4.12
   H+ + H2O + CMP => NH3 + UMP  (cytosol)
   Genes: contig_1_1067765_1068268

12. ATP:dADP phosphotransferase (rxn00839_c0), EC 2.7.4.6
   ATP + dADP <=> ADP + dATP  (cytosol)
   Genes: contig_1_392203_391796
   KEGG R01137; MetaNetX MNXR101940

13. ATP:dGDP phosphotransferase (rxn01353_c0), EC 2.7.4.6
   ATP + dGDP <=> ADP + dGTP  (cytosol)
   Genes: contig_1_392203_391796
   KEGG R01857; MetaNetX MNXR96118

14. ATP:dCDP phosphotransferase (rxn01673_c0), EC 2.7.4.6
   ATP + dCDP <=> ADP + dCTP  (cytosol)
   Genes: contig_1_392203_391796
   KEGG R02326; MetaNetX MNXR101939

15. ATP:dUDP phosphotransferase (rxn01678_c0), EC 2.7.4.6
   ATP + dUDP <=> ADP + dUTP  (cytosol)
   Genes: contig_1_392203_391796
   KEGG R02331; MetaNetX MNXR101938

16. 2'-Deoxyadenosine 5'-diphosphate:oxidized-thioredoxin 2'-oxidoreductase (rxn05231_c0), EC 1.17.4.1
   ADP + trdrd => H2O + dADP + trdox  (cytosol)
   Genes: contig_1_607931_609961
   KEGG R02017; MetaNetX MNXR104060

17. 2'-Deoxyribonucleoside diphosphate:oxidized-thioredoxin 2'-oxidoreductase (rxn06641_c0), EC 1.17.4.1
   H2O + trdox + 2'-Deoxyribonucleoside diphosphate <=> trdrd + Ribonucleoside diphosphate  (cytosol)
   Genes: contig_1_607931_609961
   KEGG R04294; MetaNetX MNXR108790

18. 2'-Deoxyguanosine 5'-diphosphate:oxidized-thioredoxin 2'-oxidoreductase (rxn05233_c0), EC 1.17.4.1
   GDP + trdrd => H2O + dGDP + trdox  (cytosol)
   Genes: contig_1_607931_609961
   KEGG R02019; MetaNetX MNXR104062

19. 2'-Deoxyuridine 5'-diphosphate:oxidized-thioredoxin 2'-oxidoreductase (rxn06075_c0), EC 1.17.4.1
   UDP + trdrd => H2O + dUDP + trdox  (cytosol)
   Genes: contig_1_607931_609961
   KEGG R02018; MetaNetX MNXR104066

20. 2'-Deoxycytidine diphosphate:oxidized-thioredoxin 2'-oxidoreductase (rxn06076_c0), EC 1.17.4.1
   CDP + trdrd => H2O + dCDP + trdox  (cytosol)
   Genes: contig_1_607931_609961
   KEGG R02024; MetaNetX MNXR104064